One subsystem of KBase model GCF_000023205.1, a genome-scale metabolic model of Micrococcus luteus NCTC 2665: 3 reactions and 4 genes.
The model file names no subsystems; reactions are grouped by the subsystem or pathway that their identifiers have in BiGG, VMH, KEGG or MetaCyc, so a group may be only a fragment of its pathway.

1. ATP:D-fructose-6-phosphate 1-phosphotransferase, EC 2.7.1.11
   ATP + D-fructose-6-phosphate ⇌ ADP + H+ + D-fructose-1,6-bisphosphate  (cytosol)
   Genes: MLUT_RS20175

2. D-Fructose-1,6-bisphosphate 1-phosphohydrolase, EC 3.1.3.11
   H2O + D-fructose-1,6-bisphosphate → Phosphate + D-fructose-6-phosphate  (cytosol)
   Genes: MLUT_RS14150

3. D-fructose-1,6-bisphosphate D-glyceraldehyde-3-phosphate-lyase (glycerone-phosphate-forming), EC 4.1.2.13
   D-fructose-1,6-bisphosphate ⇌ Glycerone-phosphate + Glyceraldehyde3-phosphate  (cytosol)
   Genes: MLUT_RS12595 or MLUT_RS20685

Subsystem: Methane metabolism